One subsystem of The Consensus Genome-Scale Metabolic Model of Yeast (hongzhonglu/digital_cell_course), a genome-scale metabolic model of Saccharomyces cerevisiae S288C: 70 reactions and 5 genes.

- H2O + mannosylinositol phosphorylceramide A (C24) → ceramide-1 (C24) + mannose-1D-myo-inositol 1-phosphate in the endoplasmic reticulum. IPS phospholipase C (EC 3.1.4.-), encoded by ISC1 [YER019W]. PMID 11006294, 18296751.
- ceramide-1 (C24) + H+ + NADPH + oxygen → ceramide-2' (C24) + H2O + NADP(+) in the endoplasmic reticulum. ceramide-1 hydroxylase (24C) (EC 1.-.-.-), encoded by SCS7 [YMR272C]. PMID 18296751, 9368039.
- H2O + mannosylinositol phosphorylceramide A (C26) → ceramide-1 (C26) + mannose-1D-myo-inositol 1-phosphate in the endoplasmic reticulum. IPS phospholipase C (EC 3.1.4.-), encoded by ISC1 [YER019W]. PMID 11006294, 18296751.
- ceramide-1 (C26) + H+ + NADPH + oxygen → ceramide-2' (C26) + H2O + NADP(+) in the endoplasmic reticulum. ceramide-1 hydroxylase (26C) (EC 1.-.-.-), encoded by SCS7 [YMR272C]. PMID 18296751, 9368039.
- H2O + mannosylinositol phosphorylceramide B' (C24) → ceramide-2' (C24) + mannose-1D-myo-inositol 1-phosphate in the endoplasmic reticulum. IPS phospholipase C (EC 3.1.4.-), encoded by ISC1 [YER019W]. PMID 11006294, 18296751.
- H2O + mannosylinositol phosphorylceramide B' (C26) → ceramide-2' (C26) + mannose-1D-myo-inositol 1-phosphate in the endoplasmic reticulum. IPS phospholipase C (EC 3.1.4.-), encoded by ISC1 [YER019W]. PMID 11006294, 18296751.
- H2O + mannosylinositol phosphorylceramide B (C24) → ceramide-2 (C24) + mannose-1D-myo-inositol 1-phosphate in the endoplasmic reticulum. IPS phospholipase C (EC 3.1.4.-), encoded by ISC1 [YER019W]. PMID 11006294, 18296751.
- ceramide-2 (C24) + H+ + NADPH + oxygen → ceramide-3 (C24) + H2O + NADP(+) in the endoplasmic reticulum. ceramide-3 synthase (24C) (EC 1.-.-.-), encoded by SCS7 [YMR272C]. PMID 18296751, 9368039.
- ceramide-3 (C24) + H+ + NADPH + oxygen → ceramide-4 (C24) + H2O + NADP(+) in the endoplasmic reticulum. ceramide-4 synthase (24C) (EC 1.-.-.-), encoded by SCS7 [YMR272C]. PMID 18296751, 9368039.
- H2O + mannosylinositol phosphorylceramide B (C26) → ceramide-2 (C26) + mannose-1D-myo-inositol 1-phosphate in the endoplasmic reticulum. IPS phospholipase C (EC 3.1.4.-), encoded by ISC1 [YER019W]. PMID 11006294, 18296751.
- ceramide-2 (C26) + H+ + NADPH + oxygen → ceramide-3 (C26) + H2O + NADP(+) in the endoplasmic reticulum. ceramide-3 synthase (26C) (EC 1.-.-.-), encoded by SCS7 [YMR272C]. PMID 18296751, 9368039.
- ceramide-3 (C26) + H+ + NADPH + oxygen → ceramide-4 (C26) + H2O + NADP(+) in the endoplasmic reticulum. ceramide-4 synthase (26C) (EC 1.-.-.-), encoded by SCS7 [YMR272C]. PMID 18296751, 9368039.
- H2O + mannosylinositol phosphorylceramide C (C24) → ceramide-3 (C24) + mannose-1D-myo-inositol 1-phosphate in the endoplasmic reticulum. IPS phospholipase C (EC 3.1.4.-), encoded by ISC1 [YER019W]. PMID 11006294, 18296751.
- H2O + mannosylinositol phosphorylceramide C (C26) → ceramide-3 (C26) + mannose-1D-myo-inositol 1-phosphate in the endoplasmic reticulum. IPS phospholipase C (EC 3.1.4.-), encoded by ISC1 [YER019W]. PMID 11006294, 18296751.
- H2O + mannosylinositol phosphorylceramide D (C24) → ceramide-4 (C24) + mannose-1D-myo-inositol 1-phosphate in the endoplasmic reticulum. IPS phospholipase C (EC 3.1.4.-), encoded by ISC1 [YER019W]. PMID 11006294, 18296751.
- H2O + mannosylinositol phosphorylceramide D (C26) → ceramide-4 (C26) + mannose-1D-myo-inositol 1-phosphate in the endoplasmic reticulum. IPS phospholipase C (EC 3.1.4.-), encoded by ISC1 [YER019W]. PMID 11006294, 18296751.
- H2O + inositol phosphomannosylinositol phosphoceramide A (C24) → ceramide-1 (C24) + mannose-(1D-myo-inositol 1-phosphate)2 in the endoplasmic reticulum. IPS phospholipase C (EC 3.1.4.-), encoded by ISC1 [YER019W]. PMID 11006294, 18296751.
- H2O + inositol phosphomannosylinositol phosphoceramide A (C26) → ceramide-1 (C26) + mannose-(1D-myo-inositol 1-phosphate)2 in the endoplasmic reticulum. IPS phospholipase C (EC 3.1.4.-), encoded by ISC1 [YER019W]. PMID 11006294, 18296751.
- H2O + inositol phosphomannosylinositol phosphoceramide B' (C24) → ceramide-2' (C24) + mannose-(1D-myo-inositol 1-phosphate)2 in the endoplasmic reticulum. IPS phospholipase C (EC 3.1.4.-), encoded by ISC1 [YER019W]. PMID 11006294, 18296751.
- H2O + inositol phosphomannosylinositol phosphoceramide B' (C26) → ceramide-2' (C26) + mannose-(1D-myo-inositol 1-phosphate)2 in the endoplasmic reticulum. IPS phospholipase C (EC 3.1.4.-), encoded by ISC1 [YER019W]. PMID 11006294, 18296751.
- H2O + inositol phosphomannosylinositol phosphoceramide B (C24) → ceramide-2 (C24) + mannose-(1D-myo-inositol 1-phosphate)2 in the endoplasmic reticulum. IPS phospholipase C (EC 3.1.4.-), encoded by ISC1 [YER019W]. PMID 11006294, 18296751.
- H2O + inositol phosphomannosylinositol phosphoceramide B (C26) → ceramide-2 (C26) + mannose-(1D-myo-inositol 1-phosphate)2 in the endoplasmic reticulum. IPS phospholipase C (EC 3.1.4.-), encoded by ISC1 [YER019W]. PMID 11006294, 18296751.
- H2O + inositol phosphomannosylinositol phosphoceramide C (C24) → ceramide-3 (C24) + mannose-(1D-myo-inositol 1-phosphate)2 in the endoplasmic reticulum. IPS phospholipase C (EC 3.1.4.-), encoded by ISC1 [YER019W]. PMID 11006294, 18296751.
- H2O + inositol phosphomannosylinositol phosphoceramide C (C26) → ceramide-3 (C26) + mannose-(1D-myo-inositol 1-phosphate)2 in the endoplasmic reticulum. IPS phospholipase C (EC 3.1.4.-), encoded by ISC1 [YER019W]. PMID 11006294, 18296751.
- H2O + inositol phosphomannosylinositol phosphoceramide D (C24) → ceramide-4 (C24) + mannose-(1D-myo-inositol 1-phosphate)2 in the endoplasmic reticulum. IPS phospholipase C (EC 3.1.4.-), encoded by ISC1 [YER019W]. PMID 11006294, 18296751.
- H2O + inositol phosphomannosylinositol phosphoceramide D (C26) → ceramide-4 (C26) + mannose-(1D-myo-inositol 1-phosphate)2 in the endoplasmic reticulum. IPS phospholipase C (EC 3.1.4.-), encoded by ISC1 [YER019W]. PMID 11006294, 18296751.
- H2O + inositol-P-ceramide A (C24) → 1D-myo-inositol 3-phosphate + ceramide-1 (C24) + 2 H+ in the mitochondrion. IPS phospholipase C (EC 3.1.4.-), encoded by ISC1 [YER019W]. PMID 17880915, 18296751. model.S(606,481) curated (PR #222)
- H2O + inositol-P-ceramide A (C26) → 1D-myo-inositol 3-phosphate + ceramide-1 (C26) + 2 H+ in the mitochondrion. IPS phospholipase C (EC 3.1.4.-), encoded by ISC1 [YER019W]. PMID 17880915, 18296751. model.S(606,482) curated (PR #222)
- H2O + inositol-P-ceramide B' (C24) → 1D-myo-inositol 3-phosphate + ceramide-2' (C24) + 2 H+ in the mitochondrion. IPS phospholipase C (EC 3.1.4.-), encoded by ISC1 [YER019W]. PMID 17880915, 18296751. model.S(606,483) curated (PR #222)
- H2O + inositol-P-ceramide B' (C26) → 1D-myo-inositol 3-phosphate + ceramide-2' (C26) + 2 H+ in the mitochondrion. IPS phospholipase C (EC 3.1.4.-), encoded by ISC1 [YER019W]. PMID 17880915, 18296751. model.S(606,484) curated (PR #222)
- H2O + inositol-P-ceramide B (C24) → 1D-myo-inositol 3-phosphate + ceramide-2 (C24) + 2 H+ in the mitochondrion. IPS phospholipase C (EC 3.1.4.-), encoded by ISC1 [YER019W]. PMID 17880915, 18296751. model.S(606,485) curated (PR #222)
- H2O + inositol-P-ceramide B (C26) → 1D-myo-inositol 3-phosphate + ceramide-2 (C26) + 2 H+ in the mitochondrion. IPS phospholipase C (EC 3.1.4.-), encoded by ISC1 [YER019W]. PMID 17880915, 18296751. model.S(606,486) curated (PR #222)
- H2O + inositol-P-ceramide C (C24) → 1D-myo-inositol 3-phosphate + ceramide-3 (C24) + 2 H+ in the mitochondrion. IPS phospholipase C (EC 3.1.4.-), encoded by ISC1 [YER019W]. PMID 17880915, 18296751. model.S(606,487) curated (PR #222)
- H2O + inositol-P-ceramide C (C26) → 1D-myo-inositol 3-phosphate + ceramide-3 (C26) + 2 H+ in the mitochondrion. IPS phospholipase C (EC 3.1.4.-), encoded by ISC1 [YER019W]. PMID 17880915, 18296751. model.S(606,488) curated (PR #222)
- H2O + inositol-P-ceramide D (C24) → 1D-myo-inositol 3-phosphate + ceramide-4 (C24) + 2 H+ in the mitochondrion. IPS phospholipase C (EC 3.1.4.-), encoded by ISC1 [YER019W]. PMID 17880915, 18296751. model.S(606,489) curated (PR #222)
- H2O + inositol-P-ceramide D (C26) → 1D-myo-inositol 3-phosphate + ceramide-4 (C26) + 2 H+ in the mitochondrion. IPS phospholipase C (EC 3.1.4.-), encoded by ISC1 [YER019W]. PMID 17880915, 18296751. model.S(606,490) curated (PR #222)
- H2O + mannosylinositol phosphorylceramide A (C24) → ceramide-1 (C24) + mannose-1D-myo-inositol 1-phosphate in the mitochondrion. IPS phospholipase C (EC 3.1.4.-), encoded by ISC1 [YER019W]. PMID 17880915, 18296751.
- H2O + mannosylinositol phosphorylceramide A (C26) → ceramide-1 (C26) + mannose-1D-myo-inositol 1-phosphate in the mitochondrion. IPS phospholipase C (EC 3.1.4.-), encoded by ISC1 [YER019W]. PMID 17880915, 18296751.
- H2O + mannosylinositol phosphorylceramide B' (C24) → ceramide-2' (C24) + mannose-1D-myo-inositol 1-phosphate in the mitochondrion. IPS phospholipase C (EC 3.1.4.-), encoded by ISC1 [YER019W]. PMID 17880915, 18296751.
- H2O + mannosylinositol phosphorylceramide B' (C26) → ceramide-2' (C26) + mannose-1D-myo-inositol 1-phosphate in the mitochondrion. IPS phospholipase C (EC 3.1.4.-), encoded by ISC1 [YER019W]. PMID 17880915, 18296751.
- H2O + mannosylinositol phosphorylceramide B (C24) → ceramide-2 (C24) + mannose-1D-myo-inositol 1-phosphate in the mitochondrion. IPS phospholipase C (EC 3.1.4.-), encoded by ISC1 [YER019W]. PMID 17880915, 18296751.
- H2O + mannosylinositol phosphorylceramide B (C26) → ceramide-2 (C26) + mannose-1D-myo-inositol 1-phosphate in the mitochondrion. IPS phospholipase C (EC 3.1.4.-), encoded by ISC1 [YER019W]. PMID 17880915, 18296751.
- H2O + mannosylinositol phosphorylceramide C (C24) → ceramide-3 (C24) + mannose-1D-myo-inositol 1-phosphate in the mitochondrion. IPS phospholipase C (EC 3.1.4.-), encoded by ISC1 [YER019W]. PMID 17880915, 18296751.
- H2O + mannosylinositol phosphorylceramide C (C26) → ceramide-3 (C26) + mannose-1D-myo-inositol 1-phosphate in the mitochondrion. IPS phospholipase C (EC 3.1.4.-), encoded by ISC1 [YER019W]. PMID 17880915, 18296751.
- H2O + mannosylinositol phosphorylceramide D (C24) → ceramide-4 (C24) + mannose-1D-myo-inositol 1-phosphate in the mitochondrion. IPS phospholipase C (EC 3.1.4.-), encoded by ISC1 [YER019W]. PMID 17880915, 18296751.
- H2O + mannosylinositol phosphorylceramide D (C26) → ceramide-4 (C26) + mannose-1D-myo-inositol 1-phosphate in the mitochondrion. IPS phospholipase C (EC 3.1.4.-), encoded by ISC1 [YER019W]. PMID 17880915, 18296751.
- H2O + inositol phosphomannosylinositol phosphoceramide A (C24) → ceramide-1 (C24) + mannose-(1D-myo-inositol 1-phosphate)2 in the mitochondrion. IPS phospholipase C (EC 3.1.4.-), encoded by ISC1 [YER019W]. PMID 17880915, 18296751.
- H2O + inositol phosphomannosylinositol phosphoceramide A (C26) → ceramide-1 (C26) + mannose-(1D-myo-inositol 1-phosphate)2 in the mitochondrion. IPS phospholipase C (EC 3.1.4.-), encoded by ISC1 [YER019W]. PMID 17880915, 18296751.
- H2O + inositol phosphomannosylinositol phosphoceramide B' (C24) → ceramide-2' (C24) + mannose-(1D-myo-inositol 1-phosphate)2 in the mitochondrion. IPS phospholipase C (EC 3.1.4.-), encoded by ISC1 [YER019W]. PMID 17880915, 18296751.
- H2O + inositol phosphomannosylinositol phosphoceramide B' (C26) → ceramide-2' (C26) + mannose-(1D-myo-inositol 1-phosphate)2 in the mitochondrion. IPS phospholipase C (EC 3.1.4.-), encoded by ISC1 [YER019W]. PMID 17880915, 18296751.
- H2O + inositol phosphomannosylinositol phosphoceramide B (C24) → ceramide-2 (C24) + mannose-(1D-myo-inositol 1-phosphate)2 in the mitochondrion. IPS phospholipase C (EC 3.1.4.-), encoded by ISC1 [YER019W]. PMID 17880915, 18296751.
- H2O + inositol phosphomannosylinositol phosphoceramide B (C26) → ceramide-2 (C26) + mannose-(1D-myo-inositol 1-phosphate)2 in the mitochondrion. IPS phospholipase C (EC 3.1.4.-), encoded by ISC1 [YER019W]. PMID 17880915, 18296751.
- H2O + inositol phosphomannosylinositol phosphoceramide C (C24) → ceramide-3 (C24) + mannose-(1D-myo-inositol 1-phosphate)2 in the mitochondrion. IPS phospholipase C (EC 3.1.4.-), encoded by ISC1 [YER019W]. PMID 17880915, 18296751.
- H2O + inositol phosphomannosylinositol phosphoceramide C (C26) → ceramide-3 (C26) + mannose-(1D-myo-inositol 1-phosphate)2 in the mitochondrion. IPS phospholipase C (EC 3.1.4.-), encoded by ISC1 [YER019W]. PMID 17880915, 18296751.
- H2O + inositol phosphomannosylinositol phosphoceramide D (C24) → ceramide-4 (C24) + mannose-(1D-myo-inositol 1-phosphate)2 in the mitochondrion. IPS phospholipase C (EC 3.1.4.-), encoded by ISC1 [YER019W]. PMID 17880915, 18296751.
- H2O + inositol phosphomannosylinositol phosphoceramide D (C26) → ceramide-4 (C26) + mannose-(1D-myo-inositol 1-phosphate)2 in the mitochondrion. IPS phospholipase C (EC 3.1.4.-), encoded by ISC1 [YER019W]. PMID 17880915, 18296751.
- H2O + inositol-P-ceramide A (C24) → 1D-myo-inositol 1-phosphate + ceramide-1 (C24) + 2 H+ in the endoplasmic reticulum. IPS phospholipase C (EC 3.1.4.-), encoded by ISC1 [YER019W]. PMID 11006294, 18296751. model.S(602,511) curated (PR #222)
- H2O + inositol-P-ceramide A (C26) → 1D-myo-inositol 1-phosphate + ceramide-1 (C26) + 2 H+ in the endoplasmic reticulum. IPS phospholipase C (EC 3.1.4.-), encoded by ISC1 [YER019W]. PMID 11006294, 18296751. model.S(602,512) curated (PR #222)
- H2O + inositol-P-ceramide B' (C24) → 1D-myo-inositol 1-phosphate + ceramide-2' (C24) + 2 H+ in the endoplasmic reticulum. IPS phospholipase C (EC 3.1.4.-), encoded by ISC1 [YER019W]. PMID 11006294, 18296751. model.S(602,513) curated (PR #222)
- H2O + inositol-P-ceramide B' (C26) → 1D-myo-inositol 1-phosphate + ceramide-2' (C26) + 2 H+ in the endoplasmic reticulum. IPS phospholipase C (EC 3.1.4.-), encoded by ISC1 [YER019W]. PMID 11006294, 18296751. model.S(602,514) curated (PR #222)
- H2O + inositol-P-ceramide B (C24) → 1D-myo-inositol 1-phosphate + ceramide-2 (C24) + 2 H+ in the endoplasmic reticulum. IPS phospholipase C (EC 3.1.4.-), encoded by ISC1 [YER019W]. PMID 11006294, 18296751. model.S(602,515) curated (PR #222)
- H2O + inositol-P-ceramide B (C26) → 1D-myo-inositol 1-phosphate + ceramide-2 (C26) + 2 H+ in the endoplasmic reticulum. IPS phospholipase C (EC 3.1.4.-), encoded by ISC1 [YER019W]. PMID 11006294, 18296751. model.S(602,516) curated (PR #222)
- H2O + inositol-P-ceramide C (C24) → 1D-myo-inositol 1-phosphate + ceramide-3 (C24) + 2 H+ in the endoplasmic reticulum. IPS phospholipase C (EC 3.1.4.-), encoded by ISC1 [YER019W]. PMID 11006294, 18296751. model.S(602,517) curated (PR #222)
- H2O + inositol-P-ceramide C (C26) → 1D-myo-inositol 1-phosphate + ceramide-3 (C26) + 2 H+ in the endoplasmic reticulum. IPS phospholipase C (EC 3.1.4.-), encoded by ISC1 [YER019W]. PMID 11006294, 18296751. model.S(602,518) curated (PR #222)
- H2O + inositol-P-ceramide D (C24) → 1D-myo-inositol 1-phosphate + ceramide-4 (C24) + 2 H+ in the endoplasmic reticulum. IPS phospholipase C (EC 3.1.4.-), encoded by ISC1 [YER019W]. PMID 11006294, 18296751. model.S(602,519) curated (PR #222)
- H2O + inositol-P-ceramide D (C26) → 1D-myo-inositol 1-phosphate + ceramide-4 (C26) + 2 H+ in the endoplasmic reticulum. IPS phospholipase C (EC 3.1.4.-), encoded by ISC1 [YER019W]. PMID 11006294, 18296751. model.S(602,520) curated (PR #222)
- phytosphingosine 1-phosphate → 2-hydroxyhexadecanal + O-phosphoethanolamine in the endoplasmic reticulum. Phytosphingosine phosphate lyase (EC 4.1.2.27), encoded by DPL1 [YDR294C]. PMID 18296751, 9334171.
- sphinganine 1-phosphate → hexadecanal + O-phosphoethanolamine in the endoplasmic reticulum. sphinganine phosphate lyase (EC 4.1.2.27), encoded by DPL1 [YDR294C]. PMID 18296751, 9334171.
- H2O + phytosphingosine 1-phosphate → phosphate + phytosphingosine in the endoplasmic reticulum. sphingoid base-phosphate phosphatase (phytosphingosine 1-phosphate) (EC 3.1.3.-), encoded by LCB3 [YJL134W] or YSR3 [YKR053C]. PMID 18296751, 9353337, 9419344.
- H2O + sphinganine 1-phosphate → phosphate + sphinganine in the endoplasmic reticulum. sphingoid base-phosphate phosphatase (sphinganine 1-phosphatase) (EC 3.1.3.-), encoded by LCB3 [YJL134W] or YSR3 [YKR053C]. PMID 18296751, 9353337, 9419344.

Subsystem: Sphingolipid metabolism